One subsystem of 1350_or_mb1_mdr_rdr_dp_mb2_lib_bz_fix (JorgeAEP/JorgeEspejel_MasterThesis), a genome-scale metabolic model of an organism or community that the file does not name: 9 reactions and 13 genes.
The model file names no subsystems; reactions are grouped by the subsystem or pathway that their identifiers have in BiGG, VMH, KEGG or MetaCyc, so a group may be only a fragment of its pathway.

reaction | equation | compartment | EC | gene rule | PMID
Aminomethyltransferase | 5-Formyltetrahydrofolate + H+ → H2O + 5,10-Methenyltetrahydrofolate | cytosol | 2.1.2.10 | PHODBB_01069 | -
Methenyltetrahydrofolate cyclohydrolase | H2O + 5,10-Methenyltetrahydrofolate ⇌ 10-Formyltetrahydrofolate + H+ | cytosol | 1.5.1.15, 3.5.4.9 | PHODBB_01252 | -
Formyltetrahydrofolate deformylase | 10-Formyltetrahydrofolate + H2O → Formate + H+ + 5,6,7,8-Tetrahydrofolate | cytosol | 3.5.1.10 | PHODBB_02876 | -
Glycine Cleavage System | Glycine + NAD+ + 5,6,7,8-Tetrahydrofolate → CO2 + 5,10-Methylenetetrahydrofolate + NADH + Ammonium | cytosol | 1.4.4.2, 1.8.1.4, 2.1.2.10 | PHODBB_01067 or PHODBB_01068 or PHODBB_01915 or (PHODBB_01068 and PHODBB_01915) or (PHODBB_01069 and PHODBB_01915) | -
Methylenetetrahydrofolate dehydrogenase (NADP) | 5,10-Methylenetetrahydrofolate + NADP+ ⇌ 5,10-Methenyltetrahydrofolate + NADPH | cytosol | 1.5.1.5 | PHODBB_01252 | -
5 formethyltetrahydrofolate cyclo ligase | 5-Formyltetrahydrofolate + ATP → ADP + 5,10-Methenyltetrahydrofolate + Phosphate | cytosol | 6.3.3.2 | PHODBB_03179 | -
Glycolaldehyde dehydrogenase | Glycolaldehyde + H2O + NAD+ → Glycolate + 2 H+ + NADH | cytosol | 1.2.1.21 | PHODBB_00141 or PHODBB_01245 or PHODBB_01701 or PHODBB_02229 | -
2-amino-4-hydroxy-6-hydroxymethyldihydropteridine diphosphokinase | 2 Amino 4 hydroxy 6 hydroxymethyl 7 8 dihydropteridine + ATP → 2 Amino 4 hydroxy 6 hydroxymethyl 7 8 dihydropteridine diphosphate + AMP + H+ | cytosol | - | PHODBB_01637 | -
Dihydropteroate synthase | 2 Amino 4 hydroxy 6 hydroxymethyl 7 8 dihydropteridine diphosphate + 4-Aminobenzoate → Dihydropteroate + Diphosphate | cytosol | 2.5.1.15 | PHODBB_01639 | -

Genes: PHODBB_01639, PHODBB_01069, PHODBB_03179, PHODBB_02876, PHODBB_00141, PHODBB_01245, PHODBB_01701, PHODBB_02229, PHODBB_01067, PHODBB_01068, PHODBB_01915, PHODBB_01637, PHODBB_01252

Subsystem: Folate Metabolism